Lysine metabolism in an organism or community that the file does not name
Subsystem of SRR9206215.asm1 (Gibbons-Lab/2021_microbiome_course_data), a genome-scale metabolic model of an organism or community that the file does not name. It holds 7 reactions and 3 genes.
The model file names no subsystems; reactions are grouped by the subsystem or pathway that their identifiers have in BiGG, VMH, KEGG or MetaCyc, so a group may be only a fragment of its pathway.

1. Cadaverine aminotranferase (DAPAT)
   1,5-Diaminopentane + 2-Oxoglutarate => L-Glutamate + H2O + H+ + Piperideine  (cytosol)
   MetaNetX MNXR97139

2. 5-aminopentanoate:2-oxoglutarate aminotransferase (APTNAT), EC 2.6.1.48
   5-Aminopentanoate + 2-Oxoglutarate <=> L-Glutamate + 5-Oxopentanoate  (cytosol)
   Genes: k141_31_160
   Rhea 10212, 10213; KEGG R02274; MetaNetX MNXR95904

3. Glutarate-semialdehyde:NAD+ oxidoreductase (OXPTNDH), EC 1.2.1.20
   H2O + NAD+ + 5-Oxopentanoate <=> Glutarate + 2 H+ + NADH  (cytosol)
   Rhea 12064, 12065; KEGG R02401; MetaNetX MNXR102248

4. Glutaryl-CoA synthetase (GLCOAS), EC 6.2.1.6
   ATP + CoA + Glutarate => ADP + Glutaryl-CoA mitochondria + Phosphate  (cytosol)
   Genes: k141_51_273
   Rhea 14169, 14170; KEGG R02402; MetaNetX MNXR100212

5. Glutaryl CoAdihydrolipoamide S succinyltransferase (GLCOASYNT), EC 2.3.1.61
   S-Glutaryldihydrolipoamide + CoA <=> Dihydrolipoamide + Glutaryl-CoA mitochondria  (cytosol)
   Genes: k141_54_52
   MetaNetX MNXR100213

6. Piperideine dehydrogenase (PPRDNDH), EC 1.5.1
   2 H2O + NAD+ + Piperideine => 5-Aminopentanoate + H+ + NADH  (cytosol)
   MetaNetX MNXR103138

7. 2 Oxoadipatelipoamde 2 oxidoreductase decarboxylating and acceptor succinylating (OXOADLR), EC 1.2.4.2
   2 Oxoadipate + H+ + Lipoamide => S-Glutaryldihydrolipoamide + CO2  (cytosol)
   Genes: k141_54_52
   MetaNetX MNXR102246